One subsystem of Path2Models BMID000000142180, a genome-scale metabolic model of Lactobacillus casei W56: 10 reactions and 3 genes.
The model assigns no subsystems; reactions are grouped by the KEGG pathway of their KEGG reaction, so a group may be only a fragment of its pathway. Arrows are two-way because the pipeline did not curate directions.

- 3-methyl-2-oxobutanoate + L-alanine zwitterion <-> L-valine zwitterion + pyruvate in the intracellular. L-Valine:pyruvate aminotransferase (EC 2.6.1.66), encoded by BN194_21620. KEGG R01215.
- H(+) + 2-oxobutanoate + pyruvate <-> (S)-2-hydroxy-2-ethyl-3-oxobutanoate + CO(2) in the intracellular. pyruvate:2-oxobutanoate acetaldehydetransferase (decarboxylating) (EC 2.2.1.6, 4.1.3.18), encoded by BN194_20150. KEGG R08648.
- H(+) + 2 pyruvate <-> CO(2) + 2-acetyllactate in the intracellular. pyruvate:pyruvate acetaldehydetransferase (decarboxylating) (EC 2.2.1.6, 4.1.3.18), encoded by BN194_20150. KEGG R00006, R00226.
- 3-methyl-2-oxobutanoate + L-glutamate <-> L-valine zwitterion + 2-oxoglutarate in the intracellular. L-Valine:2-oxoglutarate aminotransferase (EC 2.6.1.42, 2.6.1.6), encoded by BN194_21620. KEGG R01214.
- 2-oxoglutarate + L-isoleucine zwitterion <-> (S)-3-methyl-2-oxovalerate + L-glutamate in the intracellular. L-Isoleucine:2-oxoglutarate aminotransferase (EC 2.6.1.42, 2.6.1.67), encoded by BN194_21620. KEGG R02199.
- H2O + L-isoleucine zwitterion + NAD(+) <-> H(+) + NADH(2-) + NH4(+) + (S)-3-methyl-2-oxovalerate in the intracellular. L-Isoleucine:NAD+ oxidoreductase(deaminating) (EC 1.4.1.9), encoded by BN194_21620. KEGG R02196.
- H(+) + NADH(2-) + NH4(+) + 4-methyl-2-oxopentanoate <-> L-leucine zwitterion + H2O + NAD(+) in the intracellular. L-leucine:NAD+ oxidoreductase (deaminating) (EC 1.4.1.9), encoded by BN194_21620. KEGG R01088.
- 4-methyl-2-oxopentanoate + L-glutamate <-> L-leucine zwitterion + 2-oxoglutarate in the intracellular. L-Leucine:2-oxoglutarate aminotransferase (EC 2.6.1.42, 2.6.1.6, 2.6.1.67), encoded by BN194_21620. KEGG R01090.
- H(+) + NADH(2-) + NH4(+) + 3-methyl-2-oxobutanoate <-> L-valine zwitterion + H2O + NAD(+) in the intracellular. L-Valine:NAD+ oxidoreductase(deaminating) (EC 1.4.1.23, 1.4.1.9), encoded by BN194_21620. KEGG R01434.
- NH4(+) + 2-oxobutanoate <-> L-threonine zwitterion in the intracellular. L-threonine ammonia-lyase (2-oxobutanoate-forming) (EC 4.3.1.19), encoded by BN194_23150. KEGG R00996.

Subsystem: Valine, leucine and isoleucine biosynthesis